Pathway: Citrate cycle (TCA cycle) - Buchnera aphidicola Ak (Acyrthosiphon kondoi)
KEGG pathway bak00020
Organism: Buchnera aphidicola Ak (Acyrthosiphon kondoi) (Prokaryotes > Bacteria > Enterobacteria > Buchnera)
Derived from the reference map by orthology, which does not show that the pathway is active here.
Class: Metabolism > Carbohydrate metabolism

The citrate cycle (TCA cycle, Krebs cycle) is an important aerobic pathway for the final steps of the oxidation of carbohydrates and fatty acids. The cycle starts with acetyl-CoA, the activated form of acetate, derived from glycolysis and pyruvate oxidation for carbohydrates and from beta oxidation of fatty acids. The two-carbon acetyl group in acetyl-CoA is transferred to the four-carbon compound of oxaloacetate to form the six-carbon compound of citrate. In a series of reactions two carbons in citrate are oxidized to CO2 and the reaction pathway supplies NADH for use in the oxidative phosphorylation and other metabolic processes. The pathway also supplies important precursor metabolites including 2-oxoglutarate. At the end of the cycle the remaining four-carbon part is transformed back to oxaloacetate. According to the genome sequence data, many organisms seem to lack genes for the full cycle, but contain genes for specific segments.

Pyruvate oxidation, pyruvate => acetyl-CoA (module M00307, complete in this genome):
(1) Pyruvate + Thiamin diphosphate => 2-(alpha-Hydroxyethyl)thiamine diphosphate. Pyruvate + Thiamin diphosphate <=> 2-(alpha-Hydroxyethyl)thiamine diphosphate + CO2 (R00014, EC 1.2.4.1). Catalysed by pyruvate dehydrogenase E1 component: aceE (BAKON_206).
(2) 2-(alpha-Hydroxyethyl)thiamine diphosphate + Enzyme N6-(lipoyl)lysine <=> [Dihydrolipoyllysine-residue acetyltransferase] S-acetyldihydrolipoyllysine + Thiamin diphosphate (R03270, EC 1.2.4.1). Catalysed by pyruvate dehydrogenase E1 component: aceE.
(3) [Dihydrolipoyllysine-residue acetyltransferase] S-acetyldihydrolipoyllysine <=> Acetyl-CoA + Enzyme N6-(dihydrolipoyl)lysine. Acetyl-CoA + Enzyme N6-(dihydrolipoyl)lysine <=> CoA + [Dihydrolipoyllysine-residue acetyltransferase] S-acetyldihydrolipoyllysine (R02569, EC 2.3.1.12). Catalysed by pyruvate dehydrogenase E2 component (dihydrolipoyllysine-residue acetyltransferase): aceF (BAKON_207).
  Alternative to steps 1-3: Pyruvate => Acetyl-CoA. Pyruvate + CoA + NAD+ <=> Acetyl-CoA + CO2 + NADH + H+ (R00209, EC 1.2.1.104). Catalysed by pyruvate dehydrogenase E1 component: aceE; dihydrolipoyl dehydrogenase: lpdA (BAKON_208); pyruvate dehydrogenase E2 component (dihydrolipoyllysine-residue acetyltransferase): aceF.
(4) Enzyme N6-(dihydrolipoyl)lysine <=> Enzyme N6-(lipoyl)lysine. Enzyme N6-(dihydrolipoyl)lysine + NAD+ <=> Enzyme N6-(lipoyl)lysine + NADH + H+ (R07618, EC 1.8.1.4). Catalysed by dihydrolipoyl dehydrogenase: lpdA.

Further reactions:
  2-Oxoglutarate + Thiamin diphosphate => 3-Carboxy-1-hydroxypropyl-ThPP. 2-Oxoglutarate + Thiamin diphosphate <=> 3-Carboxy-1-hydroxypropyl-ThPP + CO2 (R00621, EC 1.2.4.2). Catalysed by 2-oxoglutarate dehydrogenase E1 component: sucA (BAKON_304).
  3-Carboxy-1-hydroxypropyl-ThPP + Enzyme N6-(lipoyl)lysine <=> [Dihydrolipoyllysine-residue succinyltransferase] S-succinyldihydrolipoyllysine + Thiamin diphosphate (R03316, EC 1.2.4.2). Catalysed by 2-oxoglutarate dehydrogenase E1 component: sucA.
  [Dihydrolipoyllysine-residue succinyltransferase] S-succinyldihydrolipoyllysine <=> Succinyl-CoA + Enzyme N6-(dihydrolipoyl)lysine. Succinyl-CoA + Enzyme N6-(dihydrolipoyl)lysine <=> CoA + [Dihydrolipoyllysine-residue succinyltransferase] S-succinyldihydrolipoyllysine (R02570, EC 2.3.1.61). Catalysed by 2-oxoglutarate dehydrogenase E2 component (dihydrolipoamide succinyltransferase): sucB (BAKON_305).

Modules complete in this genome:
  Pyruvate oxidation, pyruvate => acetyl-CoA (M00307)
